One subsystem of AGORA2 Escherichia coli 5 0588, a genome-scale metabolic model of Escherichia coli 5 0588, version 2.01: 18 reactions and 28 genes.

- 5-hydroxy-L-tryptophan + H+ -> CO2 + Serotonin in the cytosol. 5-Hydroxy-L-Tryptophan Decarboxy-Lyase (EC 4.1.1.28), encoded by EC50588_RS06970 or WP_001005579.1.
- 5-hydroxykynurenine + H+ -> 5-Hydroxykynurenamine + CO2 in the cytosol. 5-Hydroxykynurenamine Decarboxy-Lyase (EC 4.1.1.28), encoded by WP_001005579.1 or EC50588_RS06970.
- 2 Acetyl-CoA <-> Acetoacetyl-CoA + CoA in the cytosol. Acetyl Coenzyme A C-Acetyltransferase (EC 2.3.1.9), encoded by (WP_000531972.1 or EC50588_RS15010 or EC50588_RS19175 or EC50588_RS07550 or WP_000438727.1) or (EC50588_RS12510 or EC50588_RS19175 or EC50588_RS15010 or WP_001154418.1 or EC50588_RS07550 or WP_000656022.1).
- chorismate + L-glutamine -> anthranilate + L-glutamate + H+ + Pyruvate in the cytosol. anthranilate synthase (EC 4.1.3.27), encoded by 869671.4.622_2_5.peg or 869671.4.623_1.peg.
- anthranilate + 5-Phospho-alpha-D-ribose 1-diphosphate -> Diphosphate + N-(5-Phospho-D-ribosyl)anthranilate in the cytosol. anthranilate phosphoribosyltransferase (EC 2.4.2.18), encoded by 869671.4.622_2_5.peg.
- N-(5-Phospho-D-ribosyl)anthranilate <-> 1-(2-Carboxyphenylamino)-1-deoxy-D-ribulose 5-phosphate in the cytosol. phosphoribosylanthranilate isomerase (EC 5.3.1.24), encoded by 869671.4.621_9_6.peg.
- 1-(2-Carboxyphenylamino)-1-deoxy-D-ribulose 5-phosphate + H+ -> C-(3-Indolyl)-glycerol 3-phosphate + CO2 + H2O in the cytosol. indole-3-glycerol-phosphate synthase (EC 4.1.1.48), encoded by 869671.4.621_9_6.peg.
- C-(3-Indolyl)-glycerol 3-phosphate + L-serine -> Glyceraldehyde 3-phosphate + H2O + L-tryptophan in the cytosol. tryptophan synthase (indoleglycerol phosphate) (EC 4.2.1.20), encoded by 869671.4.619_10.peg or 869671.4.620_11.peg.
- C-(3-Indolyl)-glycerol 3-phosphate <-> Glyceraldehyde 3-phosphate + Indole in the cytosol. (1S,2R)-1-C-(indol-3-yl)glycerol 3-phosphate (EC 4.2.1.20), encoded by (EC50588_RS20110 and EC50588_RS20105) or EC50588_RS02960.
- Indole + L-serine -> H2O + L-tryptophan in the cytosol. tryptophan synthase (indole) (EC 4.2.1.122, 4.2.1.20), encoded by (EC50588_RS20110 and EC50588_RS20105) or EC50588_RS02960.
- H+ + L-tryptophan -> CO2 + Tryptamine in the cytosol. L-Tryptophan Decarboxy-Lyase (EC 4.1.1.28), encoded by WP_001005579.1 or EC50588_RS06970.
- O2 + L-tryptophan -> CO2 + H2O + Indole-3-acetamide in the cytosol. Tryptophan 2-monooxygenase (EC 1.13.12.3), no gene assigned.
- H2O + L-tryptophan -> Indole + Ammonium + Pyruvate in the cytosol. Tryptophanase (L-tryptophan) irreversible, no gene assigned.
- chorismate + Ammonium -> anthranilate + H2O + H+ + Pyruvate in the cytosol. anthranilate synthase 2 (EC 4.1.3.27), encoded by (EC50588_RS20095 and EC50588_RS20090) or (EC50588_RS03125 or WP_000052205.1).
- 5-(beta-Formylethyl)-4,6-dihydroxypicolinate + H2O + NADP+ <-> 5-(beta-Carboxyethyl)-4,6-dihydroxypicolinate + 2 H+ + NADPH in the cytosol. 5-(2-Formylethyl)-4,6-dihydroxypicolinate: NADP+ Oxidoreductase, encoded by WP_000799956.1 or EC50588_RS09630 or WP_001289165.1.
- 5-(beta-Formylethyl)-4,6-dihydroxypicolinate + H2O + NAD+ <-> 5-(beta-Carboxyethyl)-4,6-dihydroxypicolinate + 2 H+ + NADH in the cytosol. 5-(2-Formylethyl)-4,6-dihydroxypicolinate: NAD+ Oxidoreductase, encoded by WP_000799956.1 or WP_001289165.1 or EC50588_RS09630.
- 2 3-hydroxyanthranilate + 4 O2 -> Cinnavalininate + 2 Hydrogen peroxide + 4 H+ + 2 superoxide in the cytosol. Catalase (EC 1.11.1.6), encoded by EC50588_RS07040 or EC50588_RS18035.
- cis,cis-2-amino-3-(3-oxoprop-1-enyl)but-2-enedioate + H+ -> 2-aminomuconate 6-semialdehyde(1-) + CO2 in the cytosol. Picolinic Acid Decarboxylase (EC 4.1.1.45), encoded by WP_001265681.1.

Subsystem: Tryptophan metabolism